sulfolactate degradation III in an organism or community that the file does not name
Subsystem of filtered-Reactions.tbl (DriesClose/Validation-PaRMMoSaHN), a genome-scale metabolic model of an organism or community that the file does not name. It holds 7 reactions and 3 genes.

reaction | equation | compartment | EC | gene rule | PMID
rxn00260_c0: L-Aspartate:2-oxoglutarate aminotransferase | 2-Oxoglutarate + L-Aspartate <=> L-Glutamate + Oxaloacetate | cytosol | 2.6.1.1 | BCPNCO_02110 or BCPNCO_09390 | -
rxn00493_c0: L-Phenylalanine:2-oxoglutarate aminotransferase | 2-Oxoglutarate + L-Phenylalanine <=> L-Glutamate + Phenylpyruvate | cytosol | 2.6.1.1, 2.6.1.57, 2.6.1.27 | BCPNCO_02110 or BCPNCO_08855 or BCPNCO_09390 | -
rxn00527_c0: L-Tyrosine:2-oxoglutarate aminotransferase | 2-Oxoglutarate + L-Tyrosine <=> L-Glutamate + p-hydroxyphenylpyruvate | cytosol | 2.6.1.1 | BCPNCO_02110 or BCPNCO_08855 or BCPNCO_09390 | -
rxn00647_c0: L-Cysteine:2-oxoglutarate aminotransferase | 2-Oxoglutarate + L-Cysteine <=> L-Glutamate + Mercaptopyruvate | cytosol | 2.6.1.1 | BCPNCO_02110 or BCPNCO_09390 | -
rxn01757_c0: L-Cysteate:2-oxoglutarate aminotransferase | 2-Oxoglutarate + L-Cysteate <=> L-Glutamate + 3-Sulfopyruvate | cytosol | 2.6.1.1 | BCPNCO_02110 or BCPNCO_09390 | -
rxn01906_c0: 3-Sulfino-L-alanine:2-oxoglutarate aminotransferase | 2-Oxoglutarate + 3-Sulfinoalanine <=> L-Glutamate + 3-Sulfinopyruvate | cytosol | 2.6.1.1 | BCPNCO_02110 or BCPNCO_09390 | -
rxn15507_c0: L-erythro-4-Hydroxyglutamate:2-oxoglutarate aminotransferase | 2-Oxoglutarate + (2S,4R)-2-amino-4-hydroxypentanedioate <=> L-Glutamate + (2R)-2-hydroxy-4-oxopentanedioate | cytosol | 2.6.1.1 | BCPNCO_02110 or BCPNCO_09390 | -

Genes: BCPNCO_02110, BCPNCO_09390, BCPNCO_08855